De Novo Triacylglycerol Biosynthesis TG(a-21:0/i-20:0/8:0) (SMP0146629, PW148298)

Organism: Mus musculus
Category: Metabolite Pathway / Metabolic
Propagated by homology from PW039535

Summary:
A triglyceride (TG, triacylglycerol, TAG, or triacylglyceride) is an ester derived from glycerol and three fatty acids. Triglycerides are the main constituents of body fat in humans and other animals, as well as vegetable fat. They are also present in the blood to enable the bidirectional transference of adipose fat and blood glucose from the liver, and are a major component of human skin oils. (Wikipedia) De novo biosynthesis of triglycerides is also known as the phosphatidic acid pathway, and it is mainly associated with the liver and adipose tissue. All membrane-localized enzymes are coloured dark green in the image. First, dihydroxyacetone phosphate (or glycerone phosphate) from glycolysis is used by the cytosolic enzyme glycerol-3-phosphate dehydrogenase [NAD(+)] to synthesize sn-glycerol 3-phosphate. Second, the mitochondrial outer membrane enzyme glycerol-3-phosphate acyltransferase esterifies an acyl-group to the sn-1 position of sn-glycerol 3-phosphate to form 1-acyl-sn-glycerol 3-phosphate (lysophosphatidic acid or LPA). The next three steps are localized to the endoplasmic reticulum membrane. The enzyme 1-acyl-sn-glycerol-3-phosphate acyltransferase converts LPA into phosphatidic acid (1,2-diacyl-sn-glycerol 3-phosphate) by esterifying an acyl-group to the sn-2 position of the glycerol backbone. Next, magnesium-dependent phosphatidate phosphatase catalyzes the conversion of phosphatidic acid into diacylglycerol. Last, the enzyme diacylglycerol O-acyltransferase synthesizes triacylglycerol from diacylglycerol and a fatty acyl-CoA.

Reactions among these elements:
1. Dihydroxyacetone phosphate + NADH => Glycerol 3-phosphate + NAD; catalyst: Glycerol-3-phosphate dehydrogenase [NAD(+)], cytoplasmic (Gpd1)
2. Anteisoheneicosanoyl-CoA + Glycerol 3-phosphate => Coenzyme A + LysoPA(a-21:0/0:0); catalyst: Glycerol-3-phosphate acyltransferase (Gpam)
3. LysoPA(a-21:0/0:0) + Isoeicosanoyl-CoA => Coenzyme A + PA(a-21:0/i-20:0); catalyst: 1-Acyl-sn-glycerol-3-phosphate acyltransferase (Agpat2)
4. PA(a-21:0/i-20:0) + Water => DG(a-21:0/i-20:0/0:0) + Phosphate; catalyst: Phosphatidate phosphatase (Lpin1)
5. DG(a-21:0/i-20:0/0:0) + Octanoyl-CoA => TG(a-21:0/i-20:0/8:0) + Coenzyme A; catalyst: Diacylglycerol O-acyltransferase

Proteins:
Glycerol-3-phosphate dehydrogenase [NAD(+)], cytoplasmic (Gpd1, P13707)

Metabolites:
Anteisoheneicosanoyl-CoA; Coenzyme A; DG(a-21:0/i-20:0/0:0); Dihydroxyacetone phosphate; Glycerol 3-phosphate; Hydrogen Ion; Isoeicosanoyl-CoA; LysoPA(a-21:0/0:0); NAD; NADH; Octanoyl-CoA; PA(a-21:0/i-20:0); Phosphate; TG(a-21:0/i-20:0/8:0); Water

References:
PMID 3027100, PMID 3755721, PMID 3015943, PMID 1721057, PMID 16682971, PMID 16141072, PMID 9299423, PMID 14656967, PMID 15367102, PMID 11792863, PMID 11138012, PMID 9789033